Organism: Homo sapiens
Category: Metabolite Pathway / Metabolic

Description
A triglyceride (TG, triacylglycerol, TAG, or triacylglyceride) is an ester derived from glycerol and three fatty acids. Triglycerides are the main constituents of body fat in humans and other animals, as well as vegetable fat. They are also present in the blood to enable the bidirectional transference of adipose fat and blood glucose from the liver, and are a major component of human skin oils. (Wikipedia) De novo biosynthesis of triglycerides is also known as the phosphatidic acid pathway, and it is mainly associated with the liver and adipose tissue. All membrane-localized enzymes are coloured dark green in the image. First, dihydroxyacetone phosphate (or glycerone phosphate) from glycolysis is used by the cytosolic enzyme glycerol-3-phosphate dehydrogenase [NAD(+)] to synthesize sn-glycerol 3-phosphate. Second, the mitochondrial outer membrane enzyme glycerol-3-phosphate acyltransferase esterifies an acyl-group to the sn-1 position of sn-glycerol 3-phosphate to form 1-acyl-sn-glycerol 3-phosphate (lysophosphatidic acid or LPA). The next three steps are localized to the endoplasmic reticulum membrane. The enzyme 1-acyl-sn-glycerol-3-phosphate acyltransferase converts LPA into phosphatidic acid (1,2-diacyl-sn-glycerol 3-phosphate) by esterifying an acyl-group to the sn-2 position of the glycerol backbone. Next, magnesium-dependent phosphatidate phosphatase catalyzes the conversion of phosphatidic acid into diacylglycerol. Last, the enzyme diacylglycerol O-acyltransferase synthesizes triacylglycerol from diacylglycerol and a fatty acyl-CoA.

Steps
1. NADH + Dihydroxyacetone phosphate + Hydrogen Ion => NAD + Glycerol 3-phosphate; catalysed by Glycerol-3-phosphate dehydrogenase [NAD(+)], cytoplasmic (GPD1)
2. Tetradecanoyl-CoA + Glycerol 3-phosphate => Coenzyme A + LPA(14:0/0:0); catalysed by Glycerol-3-phosphate acyltransferase 1, mitochondrial (GPAM)
3. LPA(14:0/0:0) + Adrenoyl-CoA => Coenzyme A + PA(14:0/22:4(7Z,10Z,13Z,16Z)); catalysed by 1-acyl-sn-glycerol-3-phosphate acyltransferase alpha (AGPAT1)
4. Water + PA(14:0/22:4(7Z,10Z,13Z,16Z)) => DG(14:0/22:4(7Z,10Z,13Z,16Z)/0:0) + Phosphate; catalysed by Phosphatidate phosphatase LPIN1 (LPIN1)
5. DG(14:0/22:4(7Z,10Z,13Z,16Z)/0:0) + Docosadienoyl-CoA => Coenzyme A + TG(14:0/22:4(7Z,10Z,13Z,16Z)/22:2(13Z,16Z)); catalysed by Diacylglycerol O-acyltransferase 1 (DGAT1)

Linked pathways
Glycolysis via Dihydroxyacetone phosphate

Proteins
Glycerol-3-phosphate acyltransferase 1, mitochondrial (GPAM, Q9HCL2); Glycerol-3-phosphate dehydrogenase [NAD(+)], cytoplasmic (GPD1, P21695); 1-acyl-sn-glycerol-3-phosphate acyltransferase alpha (AGPAT1, Q99943); Diacylglycerol O-acyltransferase 1 (DGAT1, O75907); Phosphatidate phosphatase LPIN1 (LPIN1, Q14693)

Metabolites
Adrenoyl-CoA; Coenzyme A; DG(14:0/22:4(7Z,10Z,13Z,16Z)/0:0); Dihydroxyacetone phosphate; Docosadienoyl-CoA; Glycerol 3-phosphate; Hydrogen Ion; LPA(14:0/0:0); NAD; NADH; PA(14:0/22:4(7Z,10Z,13Z,16Z)); Phosphate; TG(14:0/22:4(7Z,10Z,13Z,16Z)/22:2(13Z,16Z)); Tetradecanoyl-CoA; Water

References
PMID 18238778, PMID 21873652, PMID 16214399, PMID 8944226, PMID 24549054, PMID 7772607, PMID 14702039, PMID 17974005

Pathway: De Novo Triacylglycerol Biosynthesis TG(14:0/22:4(7Z,10Z,13Z,16Z)/22:2(13Z,16Z)) (SMP0016725, PW017600)